A KEGG organism pathway
Organism: Citrobacter sp. TBCP-5362 (Prokaryotes > Bacteria > Enterobacteria > Citrobacter)
Genes are placed on KEGG's reference pathway by orthology. The organism may not use every step.
Only part of this genome's gene assignments is listed here.

Genes
sbcB (FD428_08175): exodeoxyribonuclease I [K01141; EC 3.1.11.1]
ligB (FD428_00390): DNA ligase (NAD+) [K01972; EC 6.5.1.2]
ligA (FD428_06465): DNA ligase (NAD+) [K01972; EC 6.5.1.2]
dnaE (FD428_17340): DNA polymerase III subunit alpha [K02337; EC 2.7.7.7]
dnaN (FD428_00010): DNA polymerase III subunit beta [K02338; EC 2.7.7.7]
holA (FD428_15150): DNA polymerase III subunit delta [K02340; EC 2.7.7.7]
holB (FD428_12645): DNA polymerase III subunit delta' [K02341; EC 2.7.7.7]
dnaQ (FD428_17190): DNA polymerase III subunit epsilon [K02342; EC 2.7.7.7]
FD428_15885: DNA polymerase III subunit gamma/tau [K02343; EC 2.7.7.7]
FD428_18400: DNA polymerase III subunit psi [K02344; EC 2.7.7.7]
FD428_09305: DNA polymerase III subunit theta [K02345; EC 2.7.7.7]
mutS (FD428_04690): DNA mismatch repair protein MutS [K03555]
mutL (FD428_19220): DNA mismatch repair protein MutL [K03572]
mutH (FD428_04240): DNA mismatch repair protein MutH [K03573]
xseA (FD428_06015): exodeoxyribonuclease VII large subunit [K03601; EC 3.1.11.6]
xseB (FD428_16190): exodeoxyribonuclease VII small subunit [K03602; EC 3.1.11.6]
uvrD (FD428_21210): ATP-dependent DNA helicase UvrD/PcrA/SRS2 [K03657; EC 5.6.2.4]
recJ (FD428_04015): single-stranded-DNA-specific exonuclease [K07462; EC 3.1.-.-]
exoX (FD428_09295): exodeoxyribonuclease X [K10857; EC 3.1.11.-]

Name of this pathway: Mismatch repair - Citrobacter sp. TBCP-5362
KEGG pathway ciq03430
Class: Genetic Information Processing > Replication and repair
